One subsystem of SGB_006 (petemeng/metagenomics-best-practices), a genome-scale metabolic model of an organism or community that the file does not name: 3 reactions and 7 genes.

1. 3-oxoadipate:NAD+ oxidoreductase, EC 1.3.1.32
   H+ + NADH + Maleylacetate => NAD + 3-Oxoadipate  (cytosol)
   Genes: SGB_006__k141_14579_1 or SGB_006__k141_18916_3 or SGB_006__k141_37182_3 or SGB_006__k141_39141_5 or SGB_006__k141_42288_2 or SGB_006__k141_51712_1 or SGB_006__k141_51712_3
   KEGG R02988; MetaNetX MNXR107871

2. 3-oxoadipate:NADP+ oxidoreductase, EC 1.3.1.32
   H+ + NADPH + Maleylacetate => NADP + 3-Oxoadipate  (cytosol)
   Genes: SGB_006__k141_14579_1 or SGB_006__k141_18916_3 or SGB_006__k141_37182_3 or SGB_006__k141_39141_5 or SGB_006__k141_42288_2 or SGB_006__k141_51712_1 or SGB_006__k141_51712_3
   KEGG R02989; MetaNetX MNXR107872

3. maleylacetate reductase, EC 1.3.1.32
   H+ + NADH + 5-Methylmaleylacetate => NAD + 2-Methyl-3-oxoadipate  (cytosol)
   Genes: SGB_006__k141_14579_1 or SGB_006__k141_18916_3 or SGB_006__k141_37182_3 or SGB_006__k141_39141_5 or SGB_006__k141_42288_2 or SGB_006__k141_51712_1 or SGB_006__k141_51712_3

Genes: SGB_006__k141_14579_1, SGB_006__k141_18916_3, SGB_006__k141_37182_3, SGB_006__k141_39141_5, SGB_006__k141_42288_2, SGB_006__k141_51712_1, SGB_006__k141_51712_3

Subsystem: chlorosalicylate degradation